One subsystem of Path2Models BMID000000140408, a genome-scale metabolic model of Salmonella enterica subsp. enterica serovar Paratyphi B: 22 reactions and 15 genes.
The model assigns no subsystems; reactions are grouped by the KEGG pathway of their KEGG reaction, so a group may be only a fragment of its pathway. Arrows are two-way because the pipeline did not curate directions.

1. enzyme N6-(dihydrolipoyl)lysine:NAD+ oxidoreductase, EC 1.8.1.4
   Enzyme N6-(dihydrolipoyl)lysine + adenosine 5'-{3-[1-(3-carbamoylpyridinio)-1,4-anhydro-D-ribitol-5-yl] diphosphate} ⇌ Enzyme N6-(lipoyl)lysine + adenosine 5'-{3-[1-(3-carbamoyl-1,4-dihydropyridin-1-yl)-1,4-anhydro-D-ribitol-5-yl] diphosphate} + H(+)  (intracellular)
   Genes: spq:SPAB_00192 or spq:SPAB_02797 or spq:SPAB_02798
   Evidence: PMID 9847135

2. 3-Hydroxy-2-methylpropanoate:NAD+ oxidoreductase, EC 1.1.1.35
   (2S)-3-hydroxy-2-methylpropanoate + adenosine 5'-{3-[1-(3-carbamoylpyridinio)-1,4-anhydro-D-ribitol-5-yl] diphosphate} ⇌ (2S)-2-methyl-3-oxopropanoate + adenosine 5'-{3-[1-(3-carbamoyl-1,4-dihydropyridin-1-yl)-1,4-anhydro-D-ribitol-5-yl] diphosphate} + H(+)  (intracellular)
   Genes: spq:SPAB_00579 or spq:SPAB_04939
   Evidence: PMID 9847135

3. (S)-Methylmalonate semialdehyde:NAD+ oxidoreductase (CoA-propanoylating), EC 1.2.1.27
   (2S)-2-methyl-3-oxopropanoate + 3'-phosphonatoadenosine 5'-{3-[(3R)-3-hydroxy-2,2-dimethyl-4-oxo-4-({3-oxo-3-[(2-sulfanylethyl)amino]propyl}amino)butyl] diphosphate} + adenosine 5'-{3-[1-(3-carbamoylpyridinio)-1,4-anhydro-D-ribitol-5-yl] diphosphate} ⇌ 3'-phosphonatoadenosine 5'-(3-{(3R)-3-hydroxy-2,2-dimethyl-4-oxo-4-[(3-oxo-3-{[2-(propanoylsulfanyl)ethyl]amino}propyl)amino]butyl} diphosphate) + dioxidocarbon + adenosine 5'-{3-[1-(3-carbamoyl-1,4-dihydropyridin-1-yl)-1,4-anhydro-D-ribitol-5-yl] diphosphate}  (intracellular)
   Genes: spq:SPAB_05567
   Evidence: PMID 9847135

4. (2S,3S)-3-hydroxy-2-methylbutanoyl-CoA:NAD+ oxidoreductase, EC 1.1.1.35
   3'-phosphonatoadenosine 5'-{3-[(3R)-3-hydroxy-4-({3-[(2-{[(2S,3S)-3-hydroxy-2-methylbutanoyl]sulfanyl}ethyl)amino]-3-oxopropyl}amino)-2,2-dimethyl-4-oxobutyl] diphosphate} + adenosine 5'-{3-[1-(3-carbamoylpyridinio)-1,4-anhydro-D-ribitol-5-yl] diphosphate} ⇌ 3'-phosphonatoadenosine 5'-{3-[(3R)-3-hydroxy-2,2-dimethyl-4-{[3-({2-[(2-methyl-3-oxobutanoyl)sulfanyl]ethyl}amino)-3-oxopropyl]amino}-4-oxobutyl]diphosphate} + adenosine 5'-{3-[1-(3-carbamoyl-1,4-dihydropyridin-1-yl)-1,4-anhydro-D-ribitol-5-yl] diphosphate} + H(+)  (intracellular)
   Genes: spq:SPAB_00579 or spq:SPAB_04939
   Evidence: PMID 9847135

5. L-leucine:NAD+ oxidoreductase (deaminating), EC 1.4.1.9
   L-leucine + H2O + adenosine 5'-{3-[1-(3-carbamoylpyridinio)-1,4-anhydro-D-ribitol-5-yl] diphosphate} ⇌ 4-methyl-2-oxopentanoate + NH4(+) + adenosine 5'-{3-[1-(3-carbamoyl-1,4-dihydropyridin-1-yl)-1,4-anhydro-D-ribitol-5-yl] diphosphate} + H(+)  (intracellular)
   Genes: spq:SPAB_04848
   Evidence: PMID 9847135

6. L-Valine:NAD+ oxidoreductase(deaminating), EC 1.4.1.9
   L-valine + H2O + adenosine 5'-{3-[1-(3-carbamoylpyridinio)-1,4-anhydro-D-ribitol-5-yl] diphosphate} ⇌ 3-methyl-2-oxobutanoic acid + NH4(+) + adenosine 5'-{3-[1-(3-carbamoyl-1,4-dihydropyridin-1-yl)-1,4-anhydro-D-ribitol-5-yl] diphosphate} + H(+)  (intracellular)
   Genes: spq:SPAB_00645 or spq:SPAB_04555 or spq:SPAB_04848
   Evidence: PMID 9847135

7. L-Isoleucine:oxygen oxidoreductase (deaminating), EC 1.4.3.2
   L-isoleucine + H2O + O2 ⇌ (3S)-3-methyl-2-oxopentanoate + NH4(+) + dihydrogen peroxide  (intracellular)
   Genes: spq:SPAB_04848
   Evidence: PMID 9847135

8. L-Isoleucine:2-oxoglutarate aminotransferase, EC 2.6.1.42
   L-isoleucine + 2-oxopentanedioic acid ⇌ (3S)-3-methyl-2-oxopentanoate + L-glutamate  (intracellular)
   Genes: spq:SPAB_04848
   Evidence: PMID 9847135

9. L-Valine:2-oxoglutarate aminotransferase, EC 2.6.1.42
   L-valine + 2-oxopentanedioic acid ⇌ 3-methyl-2-oxobutanoic acid + L-glutamate  (intracellular)
   Genes: spq:SPAB_04848 or spq:SPAB_00645 or spq:SPAB_04555
   Evidence: PMID 9847135

10. L-3-amino-isobutanoate:2-oxoglutarate aminotransferase, EC 2.6.1.22
   (2S)-3-amino-2-methylpropanoic acid + 2-oxopentanedioic acid ⇌ (2S)-2-methyl-3-oxopropanoate + L-glutamate  (intracellular)
   Genes: spq:SPAB_03468
   Evidence: PMID 9847135

11. L-Leucine:2-oxoglutarate aminotransferase, EC 2.6.1.42
   L-leucine + 2-oxopentanedioic acid ⇌ 4-methyl-2-oxopentanoate + L-glutamate  (intracellular)
   Genes: spq:SPAB_04848
   Evidence: PMID 9847135

12. R07603, EC 1.2.4.4
   (3S)-3-methyl-2-oxopentanoate + 3-[(4-amino-2-methylpyrimidin-5-yl)methyl]-5-[2-(diphosphooxy)ethyl]-4-methyl-1,3-thiazol-3-ium ⇌ 2-Methyl-1-hydroxybutyl-ThPP + dioxidocarbon  (intracellular)
   Genes: spq:SPAB_00192
   Evidence: PMID 9847135

13. R07604, EC 1.2.4.4
   2-Methyl-1-hydroxybutyl-ThPP + Enzyme N6-(lipoyl)lysine ⇌ [Dihydrolipoyllysine-residue (2-methylpropanoyl)transferase] S-(2-methylbutanoyl)dihydrolipoyllysine + 3-[(4-amino-2-methylpyrimidin-5-yl)methyl]-5-[2-(diphosphooxy)ethyl]-4-methyl-1,3-thiazol-3-ium  (intracellular)
   Genes: spq:SPAB_00192
   Evidence: PMID 9847135

14. (S)-2-methylbutanoyl-CoA:enzyme N6-(dihydrolipoyl)lysine S-(2-methylbutanoyl)transferase, EC 2.3.1.168
   (S)-2-Methylbutanoyl-CoA + Enzyme N6-(dihydrolipoyl)lysine ⇌ 3'-phosphonatoadenosine 5'-{3-[(3R)-3-hydroxy-2,2-dimethyl-4-oxo-4-({3-oxo-3-[(2-sulfanylethyl)amino]propyl}amino)butyl] diphosphate} + [Dihydrolipoyllysine-residue (2-methylpropanoyl)transferase] S-(2-methylbutanoyl)dihydrolipoyllysine + 4 protium(1+)  (intracellular)
   Genes: spq:SPAB_00192
   Evidence: PMID 9847135

15. Acetyl-CoA:acetyl-CoA C-acetyltransferase, EC 2.3.1.9
   2 3'-phosphonatoadenosine 5'-(3-{(3R)-4-[(3-{[2-(acetylsulfanyl)ethyl]amino}-3-oxopropyl)amino]-3-hydroxy-2,2-dimethyl-4-oxobutyl} diphosphate) ⇌ 3'-phosphonatoadenosine 5'-{3-[(3R)-3-hydroxy-2,2-dimethyl-4-oxo-4-({3-oxo-3-[(2-sulfanylethyl)amino]propyl}amino)butyl] diphosphate} + 3'-phosphonatoadenosine 5'-{3-[(3R)-3-hydroxy-2,2-dimethyl-4-oxo-4-{[3-oxo-3-({2-[(3-oxobutanoyl)sulfanyl]ethyl}amino)propyl]amino}butyl] diphosphate}  (intracellular)
   Genes: spq:SPAB_03759 or GCXI-3927
   Evidence: PMID 9847135

16. acetyl-CoA:propanoyl-CoA 2-C-acetyltransferase, EC 2.3.1.9
   3'-phosphonatoadenosine 5'-{3-[(3R)-3-hydroxy-2,2-dimethyl-4-oxo-4-({3-oxo-3-[(2-sulfanylethyl)amino]propyl}amino)butyl] diphosphate} + 3'-phosphonatoadenosine 5'-{3-[(3R)-3-hydroxy-2,2-dimethyl-4-{[3-({2-[(2-methyl-3-oxobutanoyl)sulfanyl]ethyl}amino)-3-oxopropyl]amino}-4-oxobutyl]diphosphate} ⇌ 3'-phosphonatoadenosine 5'-(3-{(3R)-3-hydroxy-2,2-dimethyl-4-oxo-4-[(3-oxo-3-{[2-(propanoylsulfanyl)ethyl]amino}propyl)amino]butyl} diphosphate) + 3'-phosphonatoadenosine 5'-(3-{(3R)-4-[(3-{[2-(acetylsulfanyl)ethyl]amino}-3-oxopropyl)amino]-3-hydroxy-2,2-dimethyl-4-oxobutyl} diphosphate)  (intracellular)
   Genes: spq:SPAB_00578 or spq:SPAB_04938
   Evidence: PMID 9847135

17. 3-Methylbutanoyl-CoA:(acceptor) 2,3-oxidoreductase, EC 1.3.99.3
   3'-phosphonatoadenosine 5'-{3-[(3R)-3-hydroxy-2,2-dimethyl-4-{[3-({2-[(3-methylbutanoyl)sulfanyl]ethyl}amino)-3-oxopropyl]amino}-4-oxobutyl] diphosphate} + FAD + protium(1+) ⇌ 3'-phosphonatoadenosine 5'-{3-[(3R)-3-hydroxy-2,2-dimethyl-4-{[3-({2-[(3-methylbut-2-enoyl)sulfanyl]ethyl}amino)-3-oxopropyl]amino}-4-oxobutyl]diphosphate} + adenosine 5'-(3-{D-ribo-5-[7,8-dimethyl-2,4-dioxo-1,3,4,5-tetrahydrobenzo[g]pteridin-10(2H)-yl]-2,3,4-trihydroxypentyl} diphosphate)  (intracellular)
   Genes: spq:SPAB_02636
   Evidence: PMID 9847135

18. 3-Hydroxyisopentyl-CoA hydro-lyase, EC 4.2.1.17
   3-hydroxyisovaleryl-CoA ⇌ 3'-phosphonatoadenosine 5'-{3-[(3R)-3-hydroxy-2,2-dimethyl-4-{[3-({2-[(3-methylbut-2-enoyl)sulfanyl]ethyl}amino)-3-oxopropyl]amino}-4-oxobutyl]diphosphate} + H2O  (intracellular)
   Genes: spq:SPAB_00579 or spq:SPAB_04939
   Evidence: PMID 9847135

19. 2-methylpropanoyl-CoA:(acceptor) 2,3-oxidoreductase, EC 1.3.99.3
   3'-phosphonatoadenosine 5'-{3-[(3R)-3-hydroxy-2,2-dimethyl-4-{[3-({2-[(2-methylpropanoyl)sulfanyl]ethyl}amino)-3-oxopropyl]amino}-4-oxobutyl]diphosphate} + acceptor ⇌ 3'-phosphonatoadenosine 5'-{3-[(3R)-3-hydroxy-2,2-dimethyl-4-{[3-({2-[(2-methylprop-2-enoyl)sulfanyl]ethyl}amino)-3-oxopropyl]amino}-4-oxobutyl] diphosphate} + hydrogen donor  (intracellular)
   Genes: spq:SPAB_02636
   Evidence: PMID 9847135

20. (S)-2-methylbutanoyl-CoA:acceptor 2,3-oxidoreductase, EC 1.3.99.3
   (S)-2-Methylbutanoyl-CoA + acceptor ⇌ 3'-phosphonatoadenosine 5'-{3-[(3R)-3-hydroxy-2,2-dimethyl-4-({3-[(2-{[(2E)-2-methylbut-2-enoyl]sulfanyl}ethyl)amino]-3-oxopropyl}amino)-4-oxobutyl] diphosphate} + hydrogen donor  (intracellular)
   Genes: spq:SPAB_02636
   Evidence: PMID 9847135

21. (2S,3S)-3-Hydroxy-2-methylbutanoyl-CoA hydro-liase, EC 4.2.1.17
   3'-phosphonatoadenosine 5'-{3-[(3R)-3-hydroxy-2,2-dimethyl-4-({3-[(2-{[(2E)-2-methylbut-2-enoyl]sulfanyl}ethyl)amino]-3-oxopropyl}amino)-4-oxobutyl] diphosphate} + H2O ⇌ 3'-phosphonatoadenosine 5'-{3-[(3R)-3-hydroxy-4-({3-[(2-{[(2S,3S)-3-hydroxy-2-methylbutanoyl]sulfanyl}ethyl)amino]-3-oxopropyl}amino)-2,2-dimethyl-4-oxobutyl] diphosphate}  (intracellular)
   Genes: spq:SPAB_00579 or spq:SPAB_04939
   Evidence: PMID 9847135

22. (S)-3-Hydroxyisobutyryl-CoA hydro-lyase, EC 4.2.1.17
   3'-phosphonatoadenosine 5'-{3-[(3R)-3-hydroxy-2,2-dimethyl-4-{[3-({2-[(2-methylprop-2-enoyl)sulfanyl]ethyl}amino)-3-oxopropyl]amino}-4-oxobutyl] diphosphate} + H2O ⇌ 3'-phosphonatoadenosine 5'-{3-[(3R)-3-hydroxy-4-({3-[(2-{[(2S)-3-hydroxy-2-methylpropanoyl]sulfanyl}ethyl)amino]-3-oxopropyl}amino)-2,2-dimethyl-4-oxobutyl] diphosphate}  (intracellular)
   Genes: spq:SPAB_00579 or spq:SPAB_04939
   Evidence: PMID 9847135

Subsystem: Valine, leucine and isoleucine degradation